Cardiolipin Biosynthesis CL(a-13:0/i-22:0/a-15:0/a-15:0) (SMP0048516, PW049423)

Organism: Homo sapiens
Category: Disease

Description:
Cardiolipin (CL) is an important component of the inner mitochondrial membrane where it constitutes about 20% of the total lipid composition. It is essential for the optimal function of numerous enzymes that are involved in mitochondrial energy metabolism. (Wikipedia) Cardiolipin biosynthesis occurs mainly in the mitochondria, but there also exists an alternative synthesis route for CDP-diacylglycerol that takes place in the endoplasmic reticulum. This second route may supplement this pathway. All membrane-localized enzymes are coloured dark green in the image. First, dihydroxyacetone phosphate (or glycerone phosphate) from glycolysis is used by the cytosolic enzyme glycerol-3-phosphate dehydrogenase [NAD(+)] to synthesize sn-glycerol 3-phosphate. Second, the mitochondrial outer membrane enzyme glycerol-3-phosphate acyltransferase esterifies an acyl-group to the sn-1 position of sn-glycerol 3-phosphate to form 1-acyl-sn-glycerol 3-phosphate (lysophosphatidic acid or LPA). Third, the enzyme 1-acyl-sn-glycerol-3-phosphate acyltransferase converts LPA into phosphatidic acid (PA or 1,2-diacyl-sn-glycerol 3-phosphate) by esterifying an acyl-group to the sn-2 position of the glycerol backbone. PA is then transferred to the inner mitochondrial membrane to continue cardiolipin synthesis. Fourth, magnesium-dependent phosphatidate cytidylyltransferase catalyzes the conversion of PA into CDP-diacylglycerol. Fifth, CDP-diacylglycerol--glycerol-3-phosphate 3-phosphatidyltransferase synthesizes phosphatidylglycerophosphate (PGP). Sixth, phosphatidylglycerophosphatase and protein-tyrosine phosphatase dephosphorylates PGP to form phosphatidylglycerol (PG). Last, cardiolipin synthase catalyzes the synthesis of cardiolipin by transferring a phosphatidyl group from a second CDP-diacylglycerol to PG. It requires a divalent metal cation cofactor. Newly synthesized cardiolipins undergo remodeling, a process carried out by the enzyme tafazzin. A mutated tafazzin gene disrupts this post-synthetic remodeling and causes Barth syndrome (BTHS), an X-linked human disease (PMID: 16973164). BTHS patients seem to lack acyl specificity and consequently, many potential cardiolipin species can exist (PMID: 16226238).

Proteins:
Phosphatidate cytidylyltransferase 2 (CDS2, O95674); Cardiolipin synthase (CRLS1, Q9UJA2); CDP-diacylglycerol--glycerol-3-phosphate 3-phosphatidyltransferase, mitochondrial (PGS1, Q32NB8); Glycerol-3-phosphate acyltransferase 1, mitochondrial (GPAM, Q9HCL2); Glycerol-3-phosphate dehydrogenase [NAD(+)], cytoplasmic (GPD1, P21695); Phosphatidylglycerophosphatase and protein-tyrosine phosphatase 1 (PTPMT1, Q8WUK0); 1-acyl-sn-glycerol-3-phosphate acyltransferase epsilon (AGPAT5, Q9NUQ2)

Metabolites:
Anteisotridecanoyl-CoA; CDP-DG(a-13:0/i-22:0); CDP-DG(a-15:0/a-15:0); CL(a-13:0/i-22:0/a-15:0/a-15:0); Coenzyme A; Cytidine monophosphate; Cytidine triphosphate; Dihydroxyacetone phosphate; Glycerol 3-phosphate; Hydrogen Ion; Isodocosanoyl-CoA; LPA(a-13:0/0:0); NAD; NADH; PA(a-13:0/i-22:0); PG(a-13:0/i-22:0); PGP(a-13:0/i-22:0); Phosphate; Pyrophosphate; Water

Steps:
1. NADH + Dihydroxyacetone phosphate + Hydrogen Ion => NAD + Glycerol 3-phosphate; catalysed by Glycerol-3-phosphate dehydrogenase [NAD(+)], cytoplasmic (GPD1)
2. Anteisotridecanoyl-CoA + Glycerol 3-phosphate => Coenzyme A + LPA(a-13:0/0:0); catalysed by Glycerol-3-phosphate acyltransferase 1, mitochondrial (GPAM)
3. LPA(a-13:0/0:0) + Isodocosanoyl-CoA => Coenzyme A + PA(a-13:0/i-22:0); catalysed by 1-acyl-sn-glycerol-3-phosphate acyltransferase epsilon (AGPAT5)
4. Cytidine triphosphate + PA(a-13:0/i-22:0) => CDP-DG(a-13:0/i-22:0) + Pyrophosphate; catalysed by Phosphatidate cytidylyltransferase 2 (CDS2); EC 2.7.7.41
5. CDP-DG(a-13:0/i-22:0) + Glycerol 3-phosphate => PGP(a-13:0/i-22:0) + Cytidine monophosphate; catalysed by CDP-diacylglycerol--glycerol-3-phosphate 3-phosphatidyltransferase, mitochondrial (PGS1); EC 2.7.8.5
6. PGP(a-13:0/i-22:0) + Water => PG(a-13:0/i-22:0) + Phosphate; catalysed by Phosphatidylglycerophosphatase and protein-tyrosine phosphatase 1 (PTPMT1)
7. PG(a-13:0/i-22:0) + CDP-DG(a-15:0/a-15:0) => Cytidine monophosphate + CL(a-13:0/i-22:0/a-15:0/a-15:0); catalysed by Cardiolipin synthase (CRLS1)

Linked pathways:
Glycolysis via Dihydroxyacetone phosphate

References:
PMID 16678169, PMID 21173190, PMID 22409430, PMID 18238778, PMID 16460752, PMID 24549054, PMID 7772607, PMID 14702039, PMID 17974005